Butanoate metabolism in [Ruminococcus] sp. CAG:60 / Blautia sp. 2789STDY5608836 (metagenomic species pangenome msp_0244)
Subsystem of Gut microbiome atlas model msp_0244, a genome-scale metabolic model of [Ruminococcus] sp. CAG:60 / Blautia sp. 2789STDY5608836 (metagenomic species pangenome msp_0244). It holds 6 reactions.
The model file names no subsystems; reactions are grouped by the subsystem or pathway that their identifiers have in BiGG, VMH, KEGG or MetaCyc, so a group may be only a fragment of its pathway.

1. butyraldehyde:NAD+ oxidoreductase (CoA-acetylating) (rxn00869), EC 1.2.1.10, 1.2.1.57
   NAD + CoA + Butanal -> NADH + H+ + Butyryl-CoA  (cytosol)

2. 4-Hydroxybutanoate:NAD+ oxidoreductase (rxn01201), EC 1.1.1.61
   NADH + H+ + 4-Oxobutanoate -> NAD + 4-Hydroxybutanoate  (cytosol)

3. acetyl-CoA: 4-hydroxybutanoate CoA transferase (rxn03641), EC 2.8.3.-
   Acetyl-CoA + 4-Hydroxybutanoate <-> Acetate + 4-Hydroxybutyryl-CoA  (cytosol)

4. 4-hydroxybutyryl-CoA dehydratase (rxn03642), EC 4.2.1.120
   4-Hydroxybutyryl-CoA <-> H2O + 3-Butenoyl-CoA  (cytosol)

5. Vinylacetyl-CoA delta3-delta2-isomerase (rxn02171), EC 5.3.3.3
   3-Butenoyl-CoA <-> Crotonyl-CoA  (cytosol)

6. 3-Butyn-1-al:NAD+ oxidoreductase (rxn03468), EC 1.2.1.3
   H2O + NAD + 3-Butyn-1-al -> NADH + 2 H+ + 3-Butynoate  (cytosol)